Citric acid cycle in Salmonella enterica subsp enterica serovar Muenchen str 08 1125
Subsystem of AGORA2 Salmonella enterica subsp enterica serovar Muenchen str 08 1125, a genome-scale metabolic model of Salmonella enterica subsp enterica serovar Muenchen str 08 1125, version 2.01. It holds 23 reactions and 38 genes.

- Citrate <-> cis-Aconitate + H2O in the cytosol. aconitase (half-reaction A, Citrate hydro-lyase) (EC 4.2.1.3), encoded by L098_RS22920 or (L098_RS13050 and L098_RS13050). MetaNetX MNXR443.
- cis-Aconitate + H2O <-> Isocitrate in the cytosol. aconitase (half-reaction B, Isocitrate hydro-lyase) (EC 4.2.1.3), encoded by L098_RS22920 or (L098_RS13050 and L098_RS13050). MetaNetX MNXR30609.
- Isocitrate + NAD+ -> 2-Oxoglutarate + CO2 + NADH in the cytosol. isocitrate dehydrogenase NAD irreversible, no gene assigned.
- 2-Oxoglutarate + H+ + Thiamine diphosphate -> 3-Carboxy-1-hydroxypropyl-ThPP + CO2 in the cytosol. 2-oxoglutarate dehydrogenase (EC 1.2.4.2), encoded by 1328334.3.3998_11.peg or 1328334.3.3999_12.peg or 1328334.3.4715_13.peg. MetaNetX MNXR70375.
- 3-Carboxy-1-hydroxypropyl-ThPP + lipoamide <-> S-Succinyldihydrolipoamide + Thiamine diphosphate in the cytosol. 3-Carboxy-1-hydroxypropyl-ThPP:lipoamide (EC 1.2.4.2), encoded by 1328334.3.3998_11.peg or 1328334.3.3999_12.peg or 1328334.3.4715_13.peg. MetaNetX MNXR79613.
- Isocitrate + NADP+ -> 2-Oxoglutarate + CO2 + NADPH in the cytosol. Isocitrate Dehydrogenase (NADP) (EC 1.1.1.42), encoded by 1328334.3.3195_7.peg.
- Isocitrate -> glyoxylate + Succinate in the cytosol. Isocitrate lyase (EC 4.1.3.1), encoded by 1328334.3.4_41.peg. MetaNetX MNXR31733.
- FAD + Succinate -> FADH2 + Fumarate in the cytosol. succinate dehydrogenase, no gene assigned.
- Fumarate + Menaquinol 8 -> Menaquinone 8 + Succinate in the cytosol. fumarate reductase (EC 1.3.99.1), encoded by 1328334.3.2164_22.peg or 1328334.3.2166_24.peg or 1328334.3.2167_26.peg. MetaNetX MNXR26704.
- Menaquinone 8 + Succinate -> Fumarate + Menaquinol 8 in the cytosol. succinate dehydrogenase (irreversible) (menaquinone8), encoded by 1328334.3.3993_29.peg or 1328334.3.3994_33.peg or 1328334.3.3995_27.peg or 1328334.3.3996_27.peg.
- 2-Demethylmenaquinol 8 + Fumarate -> 2-Demethylmenaquinone 8 + Succinate in the cytosol. fumarate reductase (EC 1.3.99.1), encoded by 1328334.3.2164_22.peg or 1328334.3.2166_24.peg or 1328334.3.2167_26.peg. MetaNetX MNXR69006.
- Ubiquinone-8 + Succinate -> Fumarate + Ubiquinol-8 in the cytosol. succinate dehydrogenase (irreversible) (EC 1.3.5.2), encoded by 1328334.3.3993_29.peg or 1328334.3.3994_33.peg or 1328334.3.3995_27.peg or 1328334.3.3996_27.peg. MetaNetX MNXR69008.
- Fumarate + Ubiquinol-8 -> Ubiquinone-8 + Succinate in the cytosol. fumarate reductase (EC 1.3.99.1), no gene assigned.
- ATP + CoA + Succinate <-> ADP + phosphate + Succinyl-CoA in the cytosol. succinyl-CoA synthetase (ADP-forming) (EC 6.2.1.5), encoded by 1328334.3.4000_21.peg or 1328334.3.4001_20.peg. MetaNetX MNXR4958.
- dihydrolipoamide + Succinyl-CoA -> S-Succinyldihydrolipoamide + CoA in the cytosol. succinyl-CoA:enzyme N6-(dihydrolipoyl)lysine S-succinyltransferase, irreversible, encoded by 1328334.3.3998_11.peg or 1328334.3.3999_12.peg or 1328334.3.4715_13.peg.
- Fumarate + H2O <-> L-malate in the cytosol. Fumarase (EC 4.2.1.2), encoded by 1328334.3.2181_36.peg or 1328334.3.258_35.peg or 1328334.3.2958_36.peg or 1328334.3.2959_34.peg. Rhea 12463; KEGG R01082; MetaNetX MNXR99705.
- L-malate + NAD+ <-> H+ + NADH + Oxaloacetate in the cytosol. Malate Dehydrogenase (EC 1.1.1.299, 1.1.1.37), encoded by 1328334.3.4863_38.peg. Rhea 21435; KEGG R00342; MetaNetX MNXR101439.
- ITP(3-) + Oxaloacetate -> CO2 + IDP(3-) + Phosphoenolpyruvate in the cytosol. ITP oxaloacetate carboxy lyase adding ITP phosphoenolpyruvate forming, irreversible, encoded by L098_RS17250 or WP_020437744.1.
- Citrate + CoA + H+ <-> Acetyl-CoA + H2O + Oxaloacetate in the cytosol. Oxaloacetate synthase, reversible (EC 2.3.3.1, 2.3.3.3, 4.1.3.7), encoded by 1328334.3.3992.peg. MetaNetX MNXR1298.
- ATP + Oxaloacetate -> ADP + CO2 + Phosphoenolpyruvate in the cytosol. phosphoenolpyruvate carboxykinase (EC 4.1.1.49), encoded by L098_RS06765.
- L-malate + NAD+ -> CO2 + NADH + Pyruvate in the cytosol. malic enzyme (NAD) (EC 1.1.1.38), encoded by L098_RS13800 or WP_000450509.1. MetaNetX MNXR3470.
- Citrate -> Acetate + Oxaloacetate in the cytosol. Citrate Lyase (EC 4.1.3.6), encoded by (L098_RS23440 or L098_RS19000) or (L098_RS18995 or L098_RS23435) or (L098_RS23445 or L098_RS19005). Rhea 10763; KEGG R00362; MetaNetX MNXR96731.
- FADH2 + Ubiquinone-8 <-> FAD + Ubiquinol-8 in the cytosol. succinate dehyrdogenase (EC 1.3.99.1), encoded by (L098_RS10495 and (L098_RS19565 or L098_RS10500)) or L098_RS19550 or L098_RS19555. MetaNetX MNXR84240.